One subsystem of Path2Models BMID000000140796, a genome-scale metabolic model of Synechococcus sp. (strain JA-3-3Ab): 43 reactions and 54 genes.
The model assigns no subsystems; reactions are grouped by the KEGG pathway of their KEGG reaction, so a group may be only a fragment of its pathway. Arrows are two-way because the pipeline did not curate directions.

reaction | equation | compartment | EC | gene rule | PMID
2-(Nomega-L-arginino)succinate arginine-lyase (fumarate-forming) | L-argininium(1+) + fumarate(2-) <=> (N(omega)-L-arginino)succinate(1-) | intracellular | 4.3.2.1 | CYA_0103 or MetaCyc_GHFX_103_MONOMER | -
L-Citrulline:L-aspartate ligase (AMP-forming) | H(+) + diphosphate(3-) + AMP + (N(omega)-L-arginino)succinate(1-) <=> L-citrulline zwitterion + ATP + L-aspartate(1-) | intracellular | 6.3.4.5 | CYA_0710 or MetaCyc_GHFX_705_MONOMER | -
Carbamoyl-phosphate:L-ornithine carbamoyltransferase | H(+) + L-citrulline zwitterion + phosphate <=> L-ornithinium(1+) + carbamoyl phosphate(2-) | intracellular | 2.1.3.3 | CYA_2817 or MetaCyc_GHFX_2809_MONOMER | -
N2-Acetyl-L-ornithine:L-glutamate N-acetyltransferase | L-ornithinium(1+) + N-acetyl-L-glutamate(2-) <=> N(2)-acetyl-L-ornithine zwitterion + L-glutamate | intracellular | 2.3.1.35 | CYA_1327 or MetaCyc_GHFX_1319_MONOMER | -
N2-Acetyl-L-ornithine:2-oxoglutarate aminotransferase | 2-oxoglutarate + N(2)-acetyl-L-ornithine zwitterion <=> 2-acetamido-5-oxopentanoate + L-glutamate | intracellular | 2.6.1.11 | CYA_1537 or MetaCyc_GHFX_1528_MONOMER | -
N-acetyl-L-glutamate-5-semialdehyde:NADP+ 5-oxidoreductase (phosphrylating) | H(+) + N-acetyl-L-gamma-glutamyl phosphate(3-) + NADPH <=> 2-acetamido-5-oxopentanoate + NADP(+) + phosphate | intracellular | 1.2.1.38 | CYA_0652 or MetaCyc_GHFX_647_MONOMER | -
L-Proline:NADP+ 5-oxidoreductase | 2 H(+) + (S)-1-pyrroline-5-carboxylate + NADPH <=> L-proline + NADP(+) | intracellular | 1.5.1.2 | CYA_0863 or MetaCyc_GHFX_856_MONOMER | -
trans-4-Hydroxy-L-proline:NADP+ 5-oxidoreductase | H(+) + H(+) + NADPH + 1-pyrroline-3-hydroxy-5-carboxylate <=> NADP(+) + trans-4-hydroxy-L-proline zwitterion | intracellular | 1.5.1.12, 1.5.1.2 | CYA_0863 | -
trans-4-Hydroxy-L-proline:NAD+ 5-oxidoreductase | H(+) + H(+) + NADH(2-) + 1-pyrroline-3-hydroxy-5-carboxylate <=> NAD(+) + trans-4-hydroxy-L-proline zwitterion | intracellular | 1.5.1.12, 1.5.1.2 | CYA_0863 | -
trans-4-Hydroxy-L-proline:(acceptor) oxidoreductase | H(+) + FADH2 + 1-pyrroline-3-hydroxy-5-carboxylate <=> trans-4-hydroxy-L-proline zwitterion + FAD | intracellular | 1.5.-.-, 1.5.1.12, 1.5.99.8 | CYA_0863 | -
L-Proline:NAD+ 5-oxidoreductase | H(+) + H(+) + NADH(2-) + (S)-1-pyrroline-5-carboxylate <=> L-proline + NAD(+) | intracellular | 1.5.1.2, 1.5.99.8 | CYA_0863 | -
L-glutamate:NAD+ oxidoreductase (deaminating) | H2O + NAD(+) + L-glutamate <=> H(+) + NADH(2-) + NH4(+) + 2-oxoglutarate | intracellular | 1.4.1.2, 1.4.1.3, 1.4.1.4 | CYA_0815 | -
L-erythro-4-hydroxyglutamate:2-oxoglutarate aminotransferase | 2-oxoglutarate + 4-hydroxy-L-glutamate(1-) <=> L-glutamate + D-4-hydroxy-2-oxoglutarate | intracellular | 2.6.1.1, 2.6.1.23 | CYA_0815 | -
D-4-Hydroxy-2-oxoglutarate glyoxylate-lyase | pyruvate + glyoxylate <=> D-4-hydroxy-2-oxoglutarate | intracellular | 4.1.1.3, 4.1.2.14, 4.1.3.16 | CYA_1625 | -
D-Aspartate:2-oxoglutarate aminotransferase | 4-hydroxy-L-glutamate(1-) + oxaloacetate <=> D-4-hydroxy-2-oxoglutarate + D-aspartate(1-) | intracellular | 2.6.1.21 | CYA_0815 | -
L-Glutamate:ammonia ligase (ADP-forming) | H(+) + L-glutamine zwitterion + ADP + phosphate <=> NH4(+) + ATP + L-glutamate | intracellular | 6.3.1.2 | CYA_1363 or MetaCyc_GHFX_1355_MONOMER | -
acetyl-CoA:L-glutamate N-acetyltransferase | H(+) + CoA + N-acetyl-L-glutamate(2-) <=> acetyl-CoA(4-) + L-glutamate | intracellular | 2.1.4.1, 2.3.1.1 | CYA_1327 or MetaCyc_GHFX_1319_MONOMER | -
ATP:L-glutamate 5-phosphotransferase | ATP + L-glutamate <=> L-gamma-glutamyl phosphate(2-) + ADP | intracellular | 2.7.2.11 | CYA_2177 or MetaCyc_GHFX_2169_MONOMER | -
L-glutamate-5-semialdehyde:NADP+ 5-oxidoreductase (phosphorylating) | H(+) + L-gamma-glutamyl phosphate(2-) + NADPH <=> L-glutamic 5-semialdehyde zwitterion + NADP(+) + phosphate | intracellular | 1.2.1.41 | CYA_0496 or CYA_2820 or MetaCyc_GHFX_493_MONOMER or MetaCyc_GHFX_2812_MONOMER | -
L-Ornithine:2-oxo-acid aminotransferase | L-ornithinium(1+) + 2-oxoglutarate <=> L-glutamic 5-semialdehyde zwitterion + L-glutamate | intracellular | 2.6.1.13 | MetaCyc_GHFX_1528_MONOMER | -
R03314 | H(+) + H2O + (S)-1-pyrroline-5-carboxylate <=> L-glutamic 5-semialdehyde zwitterion | intracellular | - | - | -
L-Glutamine amidohydrolase | H2O + L-glutamine zwitterion <=> NH4(+) + L-glutamate | intracellular | 1.4.1.13, 1.4.7.1, 3.5.1.2, 3.5.1.38, 4.3.3.6, 6.3.5.4, 6.3.5.5 | CYA_1363 or MetaCyc_GHFX_194_MONOMER or MetaCyc_GHFX_1741_MONOMER or MetaCyc_GHFX_2696_MONOMER | -
L-Glutamate:NADP+ oxidoreductase (deaminating) | H2O + NADP(+) + L-glutamate <=> H(+) + NH4(+) + 2-oxoglutarate + NADPH | intracellular | 1.4.1.13, 1.4.1.2, 1.4.1.3, 1.4.1.4 | CYA_0815 or MetaCyc_GHFX_2696_MONOMER | -
putrescine:2-oxoglutarate aminotransferase | putrescine + 2-oxoglutarate <=> 4-ammoniobutanal + L-glutamate | intracellular | 2.6.1.29, 2.6.1.82 | MetaCyc_GHFX_1528_MONOMER | -
4-aminobutanal:NAD+ 1-oxidoreductase | H2O + 4-ammoniobutanal + NAD(+) <=> 2 H(+) + NADH(2-) + 4-aminobutanoate | intracellular | 1.2.1.-, 1.2.1.19, 1.2.1.3 | MetaCyc_GHFX_361_MONOMER | -
Urea amidohydrolase | 2 H(+) + urea + H2O <=> CO(2) + 2 NH4(+) | intracellular | 3.5.1.5 | CYA_0603 or MetaCyc_GHFX_598_MONOMER | -
S-adenosyl-L-methionine carboxy-lyase [(5-deoxy-5-adenosyl)(3-aminopropyl)methylsulfonium-forming] | H(+) + S-adenosyl-L-methionine <=> CO(2) + S-adenosylmethioninaminium | intracellular | 4.1.1.50 | CYA_0574 or MetaCyc_GHFX_570_MONOMER | -
S-adenosylmethioninamine:putrescine 3-aminopropyltransferase | H(+) + spermidine(3+) + 5'-S-methyl-5'-thioadenosine <=> putrescine + S-adenosylmethioninaminium | intracellular | 2.5.1.16 | CYA_0575 or MetaCyc_GHFX_571_MONOMER | -
S-adenosylmethioninamine:spermidine 3-aminopropyltransferase | H(+) + 5'-S-methyl-5'-thioadenosine + spermine(4+) <=> spermidine(3+) + S-adenosylmethioninaminium | intracellular | 2.5.1.16, 2.5.1.22 | CYA_0575 | -
Agmatine amidinohydrolase | H2O + agmatinium(2+) <=> urea + putrescine | intracellular | 3.5.3.11 | CYA_0535 or CYA_0859 or MetaCyc_GHFX_853_MONOMER | -
L-Arginine amidinohydrolase | H2O + L-argininium(1+) <=> L-ornithinium(1+) + urea | intracellular | 3.5.3.1 | MetaCyc_GHFX_531_MONOMER | -
N2-Acetyl-L-ornithine amidohydrolase | H2O + N(2)-acetyl-L-ornithine zwitterion <=> L-ornithinium(1+) + acetate | intracellular | 3.5.1.14, 3.5.1.16 | CYA_1327 or MetaCyc_GHFX_408_MONOMER | -
Creatine amidinohydrolase | H2O + creatine zwitterion <=> urea + sarcosine | intracellular | 3.5.3.3 | - | -
L-arginine carboxy-lyase (agmatine-forming) | H(+) + L-argininium(1+) <=> CO(2) + agmatinium(2+) | intracellular | 4.1.1.19 | CYA_0128 or MetaCyc_GHFX_128_MONOMER | -
ATP:carbamate phosphotransferase | 2 H(+) + carbamoyl phosphate(2-) + ADP <=> CO(2) + NH4(+) + ATP | intracellular | 2.7.2.2 | - | -
4-Guanidinobutanamide amidohydrolase | H2O + 4-guanidiniumylbutanamide(1+) <=> 4-guanidinobutanoic acid zwitterion + NH4(+) | intracellular | 3.5.1.4 | CYA_2100 or MetaCyc_GHFX_2092_MONOMER | -
Creatinine iminohydrolase | H(+) + creatinine + H2O <=> NH4(+) + N-methylhydantoin | intracellular | 3.5.4.1, 3.5.4.21 | CYA_1567 or CYA_1587 | -
N-Methylimidazolidine-2,4-dione amidohydrolase (ATP-hydrolysing) | 2 H(+) + N-carbamoylsarcosinate + ADP + phosphate <=> N-methylhydantoin + 2 H2O + ATP | intracellular | 3.5.2.14 | CYA_1791 or CYA_2800 | -
N-Acetylputrescine:oxygen oxidoreductase(deaminating)(flavin-containing) | H(+) + NH4(+) + 4-acetamidobutanal + hydrogen peroxide <=> H(+) + N-acetylputrescinium + H2O + dioxygen | intracellular | 1.4.3.4 | MetaCyc_GHFX_43_MONOMER or MetaCyc_GHFX_1338_MONOMER | -
R00135 | H2O + a peptide <=> L-proline + a peptide | intracellular | 3.4.11.5 | CYA_2804 | -
L-proline:(acceptor) oxidoreductase | H(+) + AH2 + (S)-1-pyrroline-5-carboxylate <=> L-proline + an oxidized electron acceptor | intracellular | 1.5.99.8 | CYA_0863 | -
ATP:N-acetyl-L-glutamate 5-phosphotransferase | ATP + N-acetyl-L-glutamate(2-) <=> N-acetyl-L-gamma-glutamyl phosphate(3-) + ADP | intracellular | 2.7.2.8 | CYA_0310 or MetaCyc_GHFX_307_MONOMER | -
Creatinine amidohydrolase | creatinine + H2O <=> creatine zwitterion | intracellular | 3.5.2.10 | CYA_1538 or MetaCyc_GHFX_1530_MONOMER | -

Subsystem: Arginine and proline metabolism